Glycerolipid metabolism in Kamptonema formosum PCC 10802
Subsystem of Oscillatoria_sp__PCC_10802_net_KBase_model (jackmeersman/ComputationalBiologyResearch), a genome-scale metabolic model of Kamptonema formosum PCC 10802. It holds 4 reactions and 7 genes.
The model file names no subsystems; reactions are grouped by the subsystem or pathway that their identifiers have in BiGG, VMH, KEGG or MetaCyc, so a group may be only a fragment of its pathway.

reaction | equation | compartment | EC | gene rule | PMID
glycerol NAD 2 oxidoreductase | NAD + Glycerol ⇌ NADH + H+ + Glycerone | cytosol_0 | 1.1.1.6 | ((kb|g.30872.CDS.6427)) or ((kb|g.30872.CDS.6427)) | -
ATP:glycerol 3-phosphotransferase | ATP + Glycerol ⇌ ADP + H+ + Glycerol-3-phosphate | cytosol_0 | 2.7.1.30 | kb|g.30872.CDS.4708 | -
Glycerol:NAD+ oxidoreductase | NAD + Glycerol ⇌ NADH + H+ + D-Glyceraldehyde | cytosol_0 | 1.1.1.-, 1.1.1.1, 1.1.1.21 | kb|g.30872.CDS.2449 or kb|g.30872.CDS.685 or kb|g.30872.CDS.7299 | -
D-Glyceraldehyde:NAD+ oxidoreductase | H2O + NAD + D-Glyceraldehyde → NADH + 2 H+ + Glycerate | cytosol_0 | 1.2.1.3 | kb|g.30872.CDS.8770 or kb|g.30872.CDS.7868 | -

Genes: kb|g.30872.CDS.6427, kb|g.30872.CDS.4708, kb|g.30872.CDS.2449, kb|g.30872.CDS.685, kb|g.30872.CDS.7299, kb|g.30872.CDS.8770, kb|g.30872.CDS.7868